Anaplerotic Reactions in an organism or community that the file does not name
Subsystem of SRR9205683.asm1 (Gibbons-Lab/2021_microbiome_course_data), a genome-scale metabolic model of an organism or community that the file does not name. It holds 4 reactions and 4 genes.
The model file names no subsystems; reactions are grouped by the subsystem or pathway that their identifiers have in BiGG, VMH, KEGG or MetaCyc, so a group may be only a fragment of its pathway.

reaction | equation | compartment | EC | gene rule | PMID
Malic enzyme (NAD) | L-Malate + NAD+ → CO2 + NADH + Pyruvate | cytosol | 1.1.1.38, 1.1.1.39 | k141_23_25 | -
Malic enzyme (NADP) | L-Malate + NADP+ → CO2 + NADPH + Pyruvate | cytosol | 1.1.1.40 | k141_23_25 | -
Inorganic diphosphatase | H2O + Diphosphate → H+ + 2 Phosphate | cytosol | 3.6.1.1 | k141_57_32 or k141_67_42 | -
Phosphoenolpyruvate carboxykinase | ATP + Oxaloacetate → ADP + CO2 + Phosphoenolpyruvate | cytosol | 4.1.1.49 | k141_70_179 | -

Genes: k141_23_25, k141_57_32, k141_67_42, k141_70_179